output_pathwaytools_IAI1 (PaulineGHG/aucomana): pyrimidine deoxyribonucleosides degradation
Organism: an organism or community that the file does not name
3 reactions and 4 genes.

reaction | equation | compartment | EC | gene rule | PMID
CYTIDEAM-RXN: cytidine/deoxycytidine deaminase | H+ + 2'-deoxycytidine + H2O -> 2'-deoxyuridine + ammonium | cytosol | - | ECIAI1_2220 | -
URA-PHOSPH-RXN: putative 4-hydroxyphenylacetate permease hpaX | 2'-deoxyuridine + phosphate <-> 2-deoxy-α-D-ribose 1-phosphate + uracil | cytosol | - | (ECIAI1_4026) or (ECIAI1_4569) | -
THYM-PHOSPH-RXN: thymidine phosphorylase | phosphate + thymidine <-> 2-deoxy-α-D-ribose 1-phosphate + thymine | cytosol | - | ECIAI1_4605 | -

Genes: ECIAI1_2220, ECIAI1_4605, ECIAI1_4026, ECIAI1_4569